# Proteoglycans in cancer - Pteropus vampyrus (Indian flying fox)
KEGG pathway pgig05205
Organism: Pteropus vampyrus (Indian flying fox) (Eukaryotes > Animals > Mammals > Chiroptera)
Derived from the reference map by orthology, which does not show that the pathway is active here.
Class: Human Diseases > Cancer: overview

[Interactions and regulation (reference wiring, genes placed by orthology)]
  HPSE/HPSE2 changes state to SDC1.
  SDC1 indirectly activates MAPK1/MAPK3 by phosphorylation.
  MAPK1/MAPK3 indirectly induces expression of MMP9, PLAU and PLAUR.
  MMP9 inhibits SDC1.
  ERBB2 activates GRB2.
  ERBB2 binds CD44.
  CD44 activates VAV3/VAV1/VAV2.
  CD44 binds Hyaluronic acid.
  VAV3/VAV1/VAV2 activates RAC1.
  GRB2 indirectly activates HRAS group (HRAS, KRAS, NRAS, RRAS, RRAS2, MRAS).
  HRAS group activates BRAF/RAF1/ARAF.
  BRAF/RAF1/ARAF activates MAP2K1/MAP2K2 by phosphorylation.
  MAP2K1/MAP2K2 activates MAPK1/MAPK3 by phosphorylation.
  SRC activates CTTN/HCLS1 by phosphorylation.
  COL1A1/COL1A2 activates ITGA2/ITGB1.
  VTN activates ITGAV/ITGB3.
  VTN binds Heparan sulfate.
  Heparan sulfate binds ITGA2/ITGB1.
  SDC1 activates ITGAV/ITGB3.
  CD44 binds CDC42 and IQGAP1.
  IQGAP1 activates MAPK1/MAPK3.
  MAPK1/MAPK3 phosphorylates ELK1 and ESR1.
  ESR1 induces expression of CCND1.
  ELK1 induces expression of CCND1.
  CDC42 activates PAK1.
  PAK1 binds TIAM1.
  TIAM1 activates RAC1.
  RAC1 acts indirectly on PAK1.
  The complex of CDC42 + IQGAP1 binds ACTG1/ACTB.
  FN1 binds Heparan sulfate.
  FN1 activates ITGAV/ITGB5.
  Binding domain for HGF in heparin/heparan sulfate binds HGF.
  HGF activates MET.
  MET activates GAB1 and GRB2.
  BRAF/RAF1/ARAF indirectly activates MAPK1/MAPK3 by phosphorylation.
  GAB1 activates PIK3CB group (PIK3CB, PIK3CD, PIK3CA, PIK3R2, PIK3R1, 120620206 [PIK3R1_2_3]).
  PIK3CB group indirectly activates AKT2/AKT1/AKT3 by phosphorylation.
  CD44 activates TIAM1, ARHGEF1 and ARHGEF12.
  ARHGEF12 activates RHOA.
  RHOA activates PLCE1.
  PLCE1 acts indirectly on ITPR1/ITPR2/ITPR3.
  ITPR1/ITPR2/ITPR3 indirectly activates CAMK2A group (CAMK2A, CAMK2D, CAMK2B, CAMK2G).
  ARHGEF1 binds RHOA.
  RHOA binds ROCK1/ROCK2.
  ROCK1/ROCK2 acts indirectly on ANK1/ANK2/ANK3.
  ROCK1/ROCK2 activates GAB1, SLC9A1 and PPP1CA group (PPP1CA, PPP1CC, PPP1CB, PPP1R12A, PPP1R12B, PPP1R12C) by phosphorylation.
  ANK1/ANK2/ANK3 binds TIAM1.
  FN1 activates ITGA5/ITGB1.
  SDC1 activates WNT1.
  WNT1 activates FZD2 group (FZD2, FZD3, FZD4, FZD5, FZD8, FZD6, FZD7, FZD1, FZD9, FZD10).
  FZD2 group indirectly activates CTNNB1.
  EZR activates ACTG1/ACTB.
  CD44 binds ANK1/ANK2/ANK3.
  ANK1/ANK2/ANK3 activates ITPR1/ITPR2/ITPR3.
  CD44 binds NANOG and TWIST2/TWIST1.
  NANOG binds the complex of DDX5 + DROSHA and STAT3.
  RDX activates ACTG1/ACTB.
  MSN activates ACTG1/ACTB.
  FN1 binds Binding domain for FGF2 in heparin/heparan sulfate.
  FN1 activates SDC4.
  Binding domain for FGF2 in heparin/heparan sulfate binds FGF2.
  FGF2 activates FGFR1.
  FGFR1 activates FRS2 and PLCG1/PLCG2.
  PLCG1/PLCG2 indirectly activates PRKCA/PRKCB/PRKCG.
  FRS2 indirectly activates the complex of GRB2 + PTPN11/120614076 [PTPN11].
  The complex of GRB2 + PTPN11/120614076 [PTPN11] activates SOS2/SOS1.
  SOS2/SOS1 activates HRAS group.
  HRAS group indirectly activates MAPK1/MAPK3 by phosphorylation.
  ITGA5/ITGB1 activates SRC.
  SRC activates PTK2.
  SDC4 activates PRKCA, NUDT16L1, PXN and PTK2.
  The complex of EGFR + CAV1/CAV2/CAV3 acts indirectly on CD63.
  FGFR1 indirectly activates MAPK1/MAPK3 by phosphorylation.
  EGFR indirectly activates MAPK1/MAPK3 by phosphorylation.
  GPC1 activates FGF2.
  DCN binds IGF1, EGFR, the complex of TLR2 + TLR4, ERBB2/ERBB3/120587606 [ERBB4] and MET.
  DCN inhibits TGFB1.
  IGF1 binds IGF1R.
  IGF1R activates PIK3CB group by phosphorylation.
  PIK3CB group indirectly activates PDPK1.
  AKT2/AKT1/AKT3 indirectly activates MTOR.
  MTOR activates RPS6KB2/RPS6KB1 by phosphorylation.
  RPS6KB2/RPS6KB1 activates the complex of EIF4B + RPS6 group (RPS6, 120595025 [RP-S6e], 120604299 [RP-S6e], 120615108 [RP-S6e]).
  PDPK1 indirectly activates RPS6KB2/RPS6KB1.
  EGFR indirectly activates CASP3 and MAPK1/MAPK3.
  MAPK1/MAPK3 indirectly induces expression of CDKN1A.
  ERBB2/ERBB3/120587606 [ERBB4] indirectly inhibits CTNNB1, MYC and HIF1A.
  MYC induces expression of TFAP4.
  TFAP4 inhibits CDKN1A.
  CTNNB1 induces expression of VEGFA.
  HIF1A induces expression of VEGFA.
  The complex of TLR2 + TLR4 indirectly induces expression of PDCD4, TNF and IL12B.
  MET binds CBL.
  CBL indirectly inhibits MYC, CTNNB1 and HIF1A.
  CBL indirectly induces expression of TIMP3 and THBS1.
  THBS1 inhibits MMP2 and MMP9.
  MMP2 inhibits VEGFA.
  VEGFA inhibits KDR.
  MMP9 inhibits VEGFA.
  TIMP3 inhibits MMP2 and MMP9.
  Heparan sulfate binds WNT1 group (WNT1, WNT2B, WNT2, WNT3, WNT3A, WNT4, WNT5A, WNT5B, WNT6, WNT7B, WNT7A, WNT8A, WNT8B, WNT9B, WNT9A, WNT10A, WNT10B, WNT11, WNT16).
  WNT1 group activates FZD2 group.
  GPC3 activates IGF2 and WNT1 group.
  IGF2 activates IGF1R.
  IGF1R indirectly activates MAPK1/MAPK3 by phosphorylation.
  SHH/IHH binds Heparan sulfate.
  SHH/IHH activates GPC3.
  SHH/IHH dissociates from PTCH1.
  PTCH1 binds SMO.
  LUM activates FASLG.
  LUM inhibits MDM2 and TGFB2.
  FASLG activates FAS.
  TGFB2 indirectly activates SMAD2 by phosphorylation.
  MDM2 inhibits TP53.
  HSPG2 activates ITGA2/ITGB1 and VEGFA.
  HSPG2 changes state to HSPG2.
  ITGA2/ITGB1 activates PTPN6 and PRKACB/PRKACA.
  PTPN6 inhibits KDR by dephosphorylation.
  PRKACB/PRKACA activates PTK2 by phosphorylation.
  PTK2 activates MAPK13 group (MAPK13, MAPK14, MAPK12, MAPK11).
  MAPK13 group activates HSPB2 by phosphorylation.
  VEGFA activates KDR.
  Heparan sulfate binds VEGFA.

[Genes]
  WNT2B (120585033): protein Wnt-2b isoform X1 [K00182]
  WNT2 (120601108): protein Wnt-2 [K00182]
  WNT3 (120589261): proto-oncogene Wnt-3 [K00312]
  WNT3A (120616644): protein Wnt-3a [K00312]
  WNT4 (120596198): protein Wnt-4 [K00408]
  WNT5A (120606289): protein Wnt-5a isoform X1 [K00444]
  WNT5B (120607346): protein Wnt-5b isoform X1 [K00444]
  WNT6 (120587668): protein Wnt-6 isoform X1 [K00445]
  WNT7B (120602874): protein Wnt-7b isoform X1 [K00572]
  WNT7A (120613810): protein Wnt-7a isoform X1 [K00572]
  WNT8A (120581156): protein Wnt-8a isoform X1 [K00714]
  WNT8B (120608938): protein Wnt-8b [K00714]
  PIK3CB (120582132): phosphatidylinositol 4,5-bisphosphate 3-kinase catalytic subunit beta isoform isoform X1 [K00922; EC 2.7.1.153]
  PIK3CD (120585845): LOW QUALITY PROTEIN: phosphatidylinositol 4,5-bisphosphate 3-kinase catalytic subunit delta isoform [K00922; EC 2.7.1.153]
  PIK3CA (120596984): LOW QUALITY PROTEIN: phosphatidylinositol 4,5-bisphosphate 3-kinase catalytic subunit alpha isoform [K00922; EC 2.7.1.153]
  WNT9B (120589260): protein Wnt-9b [K01064]
  WNT9A (120616643): protein Wnt-9a isoform X1 [K01064]
  PLCG1 (120603668): 1-phosphatidylinositol 4,5-bisphosphate phosphodiesterase gamma-1 isoform X1 [K01116; EC 3.1.4.11]
  PLAU (120609551): urokinase-type plasminogen activator [K01348; EC 3.4.21.73]
  WNT10A (120587739): protein Wnt-10a [K01357]
  WNT10B (120618208): protein Wnt-10b [K01357]
  120591553: procathepsin L [K01365; EC 3.4.22.15]
  CTSL (120612928): LOW QUALITY PROTEIN: procathepsin L [K01365; EC 3.4.22.15]
  120616912: procathepsin L-like [K01365; EC 3.4.22.15]
  120617128: LOW QUALITY PROTEIN: procathepsin L-like [K01365; EC 3.4.22.15]
  WNT11 (120590369): protein Wnt-11 [K01384]
  MMP2 (120617290): matrix metalloproteinase-2 (gelatinase A) [K01398; EC 3.4.24.24]
  MMP9 (120603391): matrix metalloproteinase-9 [K01403; EC 3.4.24.35]
  WNT16 (120601159): protein Wnt-16 [K01558]
  CTNNB1 (120582202): catenin beta-1 [K02105]
  CASP3 (120618435): caspase-3 isoform X1 [K02187; EC 3.4.22.56]
  FZD2 (120589224): frizzled-2 [K02235]
  FZD3 (120613253): frizzled-3 isoform X1 [K02329]
  FZD4 (120590461): frizzled-4 [K02354]
  FZD5 (120587587): frizzled-5 [K02375]
  FZD8 (120593264): frizzled-8 [K02375]
  FZD6 (120595684): frizzled-6 [K02376]
  FZD7 (120587540): frizzled-7 [K02432]
  FZD1 (120615046): frizzled-1 [K02432]
  PIK3R2 (120606549): phosphatidylinositol 3-kinase regulatory subunit beta [K02649]
  PIK3R1 (120608247): phosphatidylinositol 3-kinase regulatory subunit alpha isoform X1 [K02649]
  120620206: phosphoinositide-3-kinase regulatory subunit alpha/beta/delta [K02649]
  PRKCA (120600384): protein kinase C alpha type [K02677; EC 2.7.11.13]
  HRAS (120584662): GTPase HRas isoform X1 [K02833]
  FZD9 (120591641): frizzled-9 [K02842]
  FZD10 (120615989): frizzled-10 [K02842]
  120595025: small subunit ribosomal protein S6e [K02991]
  120604299: small subunit ribosomal protein S6e [K02991]
  RPS6 (120608272): 40S ribosomal protein S6 [K02991]
  120615108: small subunit ribosomal protein S6e [K02991]
  SOS2 (120604448): son of sevenless homolog 2 [K03099]
  SOS1 (120621751): son of sevenless homolog 1 isoform X1 [K03099]
  TNF (120618944): tumor necrosis factor [K03156]
  WNT1 (120618559): proto-oncogene Wnt-1 [K03209]
  EIF4B (120602153): eukaryotic translation initiation factor 4B isoform X1 [K03258]
  DROSHA (120586230): LOW QUALITY PROTEIN: ribonuclease 3 [K03685; EC 3.1.26.3]
  PLAUR (120605234): urokinase plasminogen activator surface receptor [K03985]
  PRKACB (120583269): cAMP-dependent protein kinase catalytic subunit beta isoform X1 [K04345; EC 2.7.11.11]
  PRKACA (120618485): cAMP-dependent protein kinase catalytic subunit alpha [K04345; EC 2.7.11.11]
  EGFR (120602477): epidermal growth factor receptor [K04361; EC 2.7.10.1]
  FGFR1 (120595650): fibroblast growth factor receptor 1 isoform X1 [K04362; EC 2.7.10.1]
  GRB2 (120600272): growth factor receptor-bound protein 2 [K04364]
  BRAF (120601203): serine/threonine-protein kinase B-raf isoform X1 [K04365; EC 2.7.11.1]
  RAF1 (120621476): RAF proto-oncogene serine/threonine-protein kinase isoform X1 [K04366; EC 2.7.11.1]
  MAP2K1 (120604492): dual specificity mitogen-activated protein kinase kinase 1 isoform X1 [K04368; EC 2.7.12.2]
  MAP2K2 (120615382): dual specificity mitogen-activated protein kinase kinase 2 isoform X1 [K04369; EC 2.7.12.2]
  MAPK1 (120606851): mitogen-activated protein kinase 1 isoform X1 [K04371; EC 2.7.11.24]
  MAPK3 (120620121): LOW QUALITY PROTEIN: mitogen-activated protein kinase 3 [K04371; EC 2.7.11.24]
  ELK1 (120605522): ETS domain-containing protein Elk-1 [K04375]
  MYC (120595433): myc proto-oncogene protein [K04377]
  FASLG (120617668): tumor necrosis factor ligand superfamily member 6 [K04389]
  FAS (120609345): tumor necrosis factor receptor superfamily member 6 isoform X1 [K04390]
  RAC1 (120616613): ras-related C3 botulinum toxin substrate 1 isoform X1 [K04392]
  CDC42 (120596202): cell division control protein 42 homolog isoform X1 [K04393]
  PAK1 (120590385): serine/threonine-protein kinase PAK 1 isoform X1 [K04409; EC 2.7.11.1]
  MAPK13 (120597571): mitogen-activated protein kinase 13 [K04441; EC 2.7.11.24]
  MAPK14 (120597692): mitogen-activated protein kinase 14 isoform X1 [K04441; EC 2.7.11.24]
  MAPK12 (120602825): mitogen-activated protein kinase 12 isoform X1 [K04441; EC 2.7.11.24]
  MAPK11 (120602826): mitogen-activated protein kinase 11 isoform X1 [K04441; EC 2.7.11.24]
  TP53 (120589680): cellular tumor antigen p53 isoform X1 [K04451]
  AKT2 (120595669): RAC-beta serine/threonine-protein kinase isoform X1 [K04456; EC 2.7.11.1]
  AKT1 (120613959): RAC-alpha serine/threonine-protein kinase isoform X1 [K04456; EC 2.7.11.1]
  AKT3 (120619079): RAC-gamma serine/threonine-protein kinase isoform X1 [K04456; EC 2.7.11.1]
  SMAD2 (120585764): mothers against decapentaplegic homolog 2 isoform X1 [K04500]
  CCND1 (120584714): G1/S-specific cyclin-D1 [K04503]
  RHOA (120582355): transforming protein RhoA [K04513]
  ROCK1 (120587763): rho-associated protein kinase 1 isoform X1 [K04514; EC 2.7.11.39]
  CAMK2A (120581548): calcium/calmodulin-dependent protein kinase type II subunit alpha [K04515; EC 2.7.11.17]
  CAMK2D (120589350): calcium/calmodulin-dependent protein kinase type II subunit delta [K04515; EC 2.7.11.17]
  CAMK2B (120589558): calcium/calmodulin-dependent protein kinase type II subunit beta isoform X1 [K04515; EC 2.7.11.17]
  CAMK2G (120609540): calcium/calmodulin-dependent protein kinase type II subunit gamma isoform X1 [K04515; EC 2.7.11.17]
  DCN (120607280): decorin [K04660]
  RPS6KB2 (120584753): ribosomal protein S6 kinase beta-2 isoform X1 [K04688; EC 2.7.11.1]
  RPS6KB1 (120620825): ribosomal protein S6 kinase beta-1 isoform X1 [K04688; EC 2.7.11.1]
  STAT3 (120611101): signal transducer and activator of transcription 3 isoform X1 [K04692]
  CBL (120605700): E3 ubiquitin-protein ligase CBL isoform X1 [K04707; EC 2.3.2.27]
  ITPR1 (120582429): inositol 1,4,5-trisphosphate receptor type 1 isoform X1 [K04958]
  ITPR2 (120618337): inositol 1,4,5-trisphosphate receptor type 2 [K04959]
  ITPR3 (120597599): LOW QUALITY PROTEIN: inositol 1,4,5-trisphosphate receptor type 3 [K04960]
  ERBB2 (120611190): receptor tyrosine-protein kinase erbB-2 [K05083; EC 2.7.10.1]
  ERBB3 (120604897): receptor tyrosine-protein kinase erbB-3 [K05084; EC 2.7.10.1]
  120587606: receptor tyrosine-protein kinase erbB-4 [K05085; EC 2.7.10.1]
  IGF1R (120587362): insulin-like growth factor 1 receptor [K05087; EC 2.7.10.1]
  KDR (120588082): vascular endothelial growth factor receptor 2 [K05098; EC 2.7.10.1]
  MET (120601224): hepatocyte growth factor receptor isoform X1 [K05099; EC 2.7.10.1]
  IL12B (120614142): interleukin-12 subunit beta [K05425]
  VEGFA (120596132): vascular endothelial growth factor A isoform X1 [K05448]
  IGF1 (120614955): insulin-like growth factor I isoform X1 [K05459]
  HGF (120591565): hepatocyte growth factor isoform X1 [K05460]
  ACTG1 (120599974): actin, cytoplasmic 2 [K05692]
  ACTB (120615525): actin, cytoplasmic 1 [K05692]
  PTPN6 (120611673): tyrosine-protein phosphatase non-receptor type 6 isoform X1 [K05697; EC 3.1.3.48]
  SRC (120603636): proto-oncogene tyrosine-protein kinase Src [K05704; EC 2.7.10.2]
  FN1 (120587617): LOW QUALITY PROTEIN: fibronectin [K05717]
  ITGB1 (120584124): integrin beta-1 [K05719]
  PTK2 (120588751): focal adhesion kinase 1 isoform X1 [K05725; EC 2.7.10.2]
  VAV3 (120584964): guanine nucleotide exchange factor VAV3 isoform X1 [K05730]
  VAV1 (120615458): proto-oncogene vav isoform X1 [K05730]
  VAV2 (120618875): guanine nucleotide exchange factor VAV2 isoform X1 [K05730]
  TIAM1 (120598497): T-lymphoma invasion and metastasis-inducing protein 1 isoform X1 [K05731]
  SLC9A1 (120595972): sodium/hydrogen exchanger 1 [K05742]
  PXN (120606782): paxillin isoform X1 [K05760]
  RDX (120607120): radixin [K05762]
  MSN (120593574): moesin [K05763]
  PLCG2 (120622970): 1-phosphatidylinositol 4,5-bisphosphate phosphodiesterase gamma-2 [K05859; EC 3.1.4.11]
  PLCE1 (120609283): 1-phosphatidylinositol 4,5-bisphosphate phosphodiesterase epsilon-1 isoform X1 [K05860; EC 3.1.4.11]
  CTTN (120584635): src substrate cortactin [K06106]
  HCLS1 (120586689): hematopoietic lineage cell-specific protein [K06106]
  PTCH1 (120616899): protein patched homolog 1 isoform X1 [K06225]
  SMO (120600969): smoothened homolog [K06226]
  COL1A1 (120588945): collagen alpha-1(I) chain isoform X1 [K06236]
  COL1A2 (120615011): collagen alpha-2(I) chain [K06236]
  VTN (120620949): vitronectin [K06251]
  HSPG2 (120596197): basement membrane-specific heparan sulfate proteoglycan core protein isoform X1 [K06255]
  CD44 (120605809): CD44 antigen isoform X1 [K06256]
  SDC1 (120621920): syndecan 1 [K06257]
  PPP1CA (120584763): serine/threonine-protein phosphatase PP1-alpha catalytic subunit [K06269; EC 3.1.3.16]
  PPP1CC (120616096): serine/threonine-protein phosphatase PP1-gamma catalytic subunit [K06269; EC 3.1.3.16]
  PPP1CB (120621819): serine/threonine-protein phosphatase PP1-beta catalytic subunit [K06269; EC 3.1.3.16]
  PPP1R12A (120583373): protein phosphatase 1 regulatory subunit 12A isoform X1 [K06270]
  PDPK1 (120620273): 3-phosphoinositide-dependent protein kinase 1 isoform X1 [K06276; EC 2.7.11.1]
  CAV1 (120601226): caveolin 1 [K06278]
  ITGA2 (120608166): integrin alpha-2 isoform X1 [K06481]
  ITGA5 (120602233): integrin alpha-5 [K06484]
  ITGAV (120584269): integrin alpha-V isoform X1 [K06487]
  ITGB3 (120589273): integrin beta-3 isoform X1 [K06493]
  CD63 (120604877): CD63 antigen [K06497]
  ITGB5 (120586723): integrin beta-5 isoform X1 [K06588]
  CDKN1A (120597553): cyclin-dependent kinase inhibitor 1 [K06625]
  MDM2 (120605043): E3 ubiquitin-protein ligase Mdm2 [K06643; EC 2.3.2.27]
  MTOR (120585826): serine/threonine-protein kinase mTOR [K07203; EC 2.7.11.1]
  PTPN11 (120606707): tyrosine-protein phosphatase non-receptor type 11 [K07293; EC 3.1.3.48]
  120614076: tyrosine-protein phosphatase non-receptor type 11-like isoform X1 [K07293; EC 3.1.3.48]
  ARHGEF12 (120606003): rho guanine nucleotide exchange factor 12 isoform X1 [K07532]
  KRAS (120618351): GTPase KRas isoform X1 [K07827]
  NRAS (120585069): GTPase NRas isoform X1 [K07828]
  RRAS (120615540): ras-related protein R-Ras [K07829]
  RRAS2 (120603233): ras-related protein R-Ras2 [K07830]
  MRAS (120582129): ras-related protein M-Ras isoform X1 [K07831]
  HPSE (120588285): heparanase [K07964; EC 3.2.1.166]
  HPSE2 (120609224): heparanase 2 [K07965; EC 3.2.1.-]
  EZR (120611429): ezrin [K08007]
  GPC1 (120601170): glypican-1 [K08107]
  GPC3 (120612762): glypican-3 [K08109]
  LUM (120607279): lumican [K08122]
  HIF1A (120603731): hypoxia-inducible factor 1-alpha [K08268]
  ESR1 (120593483): estrogen receptor alpha [K08550]
  ARAF (120605533): serine/threonine-protein kinase A-Raf [K08845; EC 2.7.11.1]
  TWIST2 (120601121): twist [K09069]
  TWIST1 (120602315): twist [K09069]
  TFAP4 (120620333): transcription factor AP-4 [K09108]
  ANK2 (120589337): ankyrin-2 isoform X1 [K09255]
  ANK3 (120609397): ankyrin-3 isoform X1 [K09259]
  HOXD10 (120597066): homrobox protein Hox-D10 [K09295]
  HSPB2 (120621992): heat shock protein beta-2 [K09543]
  GAB1 (120613338): GRB2-associated-binding protein 1 isoform X1 [K09593]
  TLR2 (120613273): toll-like receptor 2 [K10159]
  TLR4 (120605781): toll-like receptor 4 isoform X1 [K10160]
  NANOG (120611747): homeobox protein Nanog [K10164]
  ANK1 (120595437): ankyrin-1 isoform X1 [K10380]
  SHH (120582128): sonic hedgehog protein [K11988]
  IHH (120587672): indian hedgehog protein isoform X1 [K11989]
  PPP1R12B (120619279): protein phosphatase 1 regulatory subunit 12B isoform X1 [K12329]
  ARHGEF1 (120592367): Rho guanine nucleotide exchange factor 1 [K12330]
  FRS2 (120605054): fibroblast growth factor receptor substrate 2 [K12461]
  DDX5 (120600367): ATP-dependent RNA helicase DDX5/DBP2 [K12823; EC 5.6.2.7]
  CAV2 (120601227): caveolin 2 [K12958]
  CAV3 (120622077): caveolin 3 [K12959]
  TGFB1 (120586591): transforming growth factor beta-1 proprotein [K13375]
  TGFB2 (120619172): transforming growth factor beta-2 proprotein isoform X1 [K13376]
  IGF2 (120584609): insulin-like growth factor II isoform X1 [K13769]
  SDC4 (120603716): syndecan 4 [K16338]
  IQGAP1 (120599264): ras GTPase-activating-like protein IQGAP1 [K16848]
  THBS1 (120587198): thrombospondin-1 [K16857]
  PDCD4 (120609098): programmed cell death protein 4 [K16865]
  TIMP3 (120614896): metalloproteinase inhibitor 3 [K16866]
  NUDT16L1 (120620350): NUDT16-like protein 1 [K16867]
  ROCK2 (120621957): rho-associated protein kinase 2 [K17388; EC 2.7.11.39]
  PPP1R12C (120598380): protein phosphatase 1 regulatory subunit 12C isoform X1 [K17457]
  FGF2 (120616271): LOW QUALITY PROTEIN: fibroblast growth factor 2 [K18497]
  PRKCB (120584534): protein kinase C beta type isoform X1 [K19662; EC 2.7.11.13]
  PRKCG (120616484): protein kinase C gamma type [K19663; EC 2.7.11.13]
